One subsystem of Peptostreptococcus_stomatis_DSM_17678 (opencobra/cobratoolbox), a genome-scale metabolic model of Peptostreptococcus stomatis DSM 17678: 63 reactions and 25 genes.

reaction | equation | compartment | EC | gene rule | PMID
deoxycytidine kinase | ATP + Deoxycytidine ⇌ ADP + dCMP + proton | cytosol | - | - | -
Cytidylate Kinase (dCMP) | ATP + dCMP ⇌ ADP + dCDP | cytosol | 2.7.4.13, 2.7.4.14, 2.7.4.25 | g.2602.peg.1285 | -
adenylate kinase (dCTP) | AMP + dCTP ⇌ ADP + dCDP | cytosol | - | 596315.3.peg.1803 | -
Nucleoside-Diphosphate Kinase (ATP:dCDP) | ATP + dCDP ⇌ ADP + dCTP | cytosol | 2.7.4.6 | - | -
dCTP deaminase | dCTP + Water + proton → dUTP + Ammonium | cytosol | 3.5.4.13 | g.2602.peg.192 | -
adenylate kinase (dUTP) | AMP + dUTP ⇌ ADP + dUDP | cytosol | - | 596315.3.peg.1803 | -
Nucleoside-Diphosphate Kinase (ATP:dUDP) | ATP + dUDP ⇌ ADP + dUTP | cytosol | 2.7.4.6 | - | -
ATP:dUMP Phosphotransferase | ATP + dUMP ⇌ ADP + dUDP | cytosol | - | g.2602.peg.397 or g.2602.peg.463 | -
Adenylate Kinase | AMP + ATP ⇌ 2 ADP | cytosol | 2.7.4.3 | 596315.3.peg.1803 | -
adenylate kinase (Inorganic triphosphate) | AMP + triphosphate(5-) ⇌ ADP + Diphosphate | cytosol | 2.7.4.3 | g.2602.peg.965 | -
Adentylate Kinase (GTP) | AMP + GTP ⇌ ADP + GDP | cytosol | 2.7.4.10, 2.7.4.4 | 596315.3.peg.1803 | -
ADPribose Diphosphatase | ADPribose + Water → AMP + 2 proton + alpha-D-Ribose 5-phosphate | cytosol | 3.6.1.13 | g.2602.peg.938 | -
Adenylosuccinate Synthase | L-aspartate(1-) + GTP + IMP → N6-(1,2-Dicarboxyethyl)-AMP + GDP + 2 proton + hydrogenphosphate | cytosol | 6.3.4.4 | 596315.3.peg.1661 | -
3, 5-Bisphosphate Nucleotidase | Water + adenosine 3,5-bismonophosphate(4-) → AMP + hydrogenphosphate | cytosol | 3.1.3.7, 3.1.3.97 | unknown gene | -
ATPcytidine 5-Phosphotransferase | ATP + Cytidine → ADP + CMP + proton | cytosol | 2.7.1.213, 2.7.1.48 | g.2602.peg.265 | -
cytidine kinase (GTP) | Cytidine + GTP → CMP + GDP + proton | cytosol | 2.7.1.213, 2.7.1.48 | g.2602.peg.265 | -
Cytidylate Kinase (CMP) | ATP + CMP ⇌ ADP + CDP | cytosol | 2.7.4.14, 2.7.4.25 | g.2602.peg.1285 | -
adenylate kinase (CTP) | AMP + CTP ⇌ ADP + CDP | cytosol | - | 596315.3.peg.1803 | -
Nucleoside-Diphosphate Kinase (ATP:CDP) | ATP + CDP ⇌ ADP + CTP | cytosol | 2.7.4.6 | - | -
dCTP deaminase | CTP + Water + proton → Ammonium + UTP | cytosol | 3.5.4.13 | g.2602.peg.192 | -
CTP Synthase (NH3) | ATP + Ammonium + UTP → ADP + CTP + 2 proton + hydrogenphosphate | cytosol | 6.3.4.2 | g.2602.peg.480 | -
ribonucleoside-triphosphate reductase (CTP) | CTP + Reduced thioredoxin → dCTP + Water + Oxidized thioredoxin | cytosol | 1.17.4.2 | g.2602.peg.1147 | -
UTPcytidine 5-phosphotransferase | Cytidine + UTP → CMP + proton + UDP | cytosol | - | g.2602.peg.265 | -
Nucleoside-Diphosphate Kinase (ATP:UDP) | ATP + UDP ⇌ ADP + UTP | cytosol | 2.7.4.6 | - | -
ribonucleoside-triphosphate reductase (UTP) | Reduced thioredoxin + UTP → dUTP + Water + Oxidized thioredoxin | cytosol | 1.17.4.2 | g.2602.peg.1147 | -
Uridine triphosphate:AMP phosphotransferase | AMP + UTP ⇌ ADP + UDP | cytosol | - | 596315.3.peg.1803 | -
Ribonucleoside-Diphosphate Reductase (CDP) | CDP + Reduced thioredoxin → dCDP + Water + Oxidized thioredoxin | cytosol | 1.17.4.1 | g.2602.peg.625 and unknown gene and g.2602.peg.880 | -
Deoxyguanylate Kinase (dGMP:ATP) | ATP + dGMP ⇌ ADP + dGDP | cytosol | 2.7.4.12, 2.7.4.13, 2.7.4.8 | g.2602.peg.463 or g.2602.peg.463 | -
adenylate kinase (dGTP) | AMP + dGTP ⇌ ADP + dGDP | cytosol | - | 596315.3.peg.1803 | -
Nucleoside-Diphosphate Kinase (ATP:dGDP) | ATP + dGDP ⇌ ADP + dGTP | cytosol | 2.7.4.6 | - | -
Deoxyuridine Phosphorylase | Deoxyuridine + hydrogenphosphate ⇌ 2-Deoxy-D-ribose 1-phosphate + uracil | cytosol | 2.4.2.1, 2.4.2.2, 2.4.2.3 | (g.2602.peg.270 or g.2602.peg.1434) or g.2602.peg.722 | -
IMP Dehydrogenase | Water + IMP + Nicotinamide adenine dinucleotide → proton + Nicotinamide adenine dinucleotide - reduced + Xanthosine 5-phosphate | cytosol | 1.1.1.205 | 596315.3.peg.130 or 596315.3.peg.1359 | -
GMP Synthase | ATP + L-glutamine + Water + Xanthosine 5-phosphate → AMP + L-glutamate(1-) + GMP + 2 proton + Diphosphate | cytosol | 6.3.5.2 | 596315.3.peg.699 | -
Guanylate Kinase (GMP:ATP) | ATP + GMP ⇌ ADP + GDP | cytosol | 2.7.4.8 | g.2602.peg.463 or g.2602.peg.463 | -
guanylate kinase (GMPdATP) | dATP + GMP ⇌ dADP + GDP | cytosol | 2.7.4.8 | g.2602.peg.463 | -
adenylate kinase (dATP) | AMP + dATP ⇌ ADP + dADP | cytosol | - | 596315.3.peg.1803 | -
Nucleoside-Diphosphate Kinase (ATP:dADP) | ATP + dADP ⇌ ADP + dATP | cytosol | 2.7.4.6 | - | -
ATP:AMP Phosphotransferase Ec:2.7.4.11 | ATP + dAMP(2-) ⇌ ADP + dADP | cytosol | - | g.2602.peg.965 | -
5-Nucleotidase (GMP) | GMP + Water → Guanosine + hydrogenphosphate | cytosol | 3.1.3.5 | - | -
5-Nucleotidase (XMP) | Water + Xanthosine 5-phosphate → hydrogenphosphate + xanthosine | cytosol | 3.1.3.5 | - | -
Purine-Nucleoside Phosphorylase (Xanthosine) | hydrogenphosphate + xanthosine ⇌ alpha-D-Ribose 1-phosphate + Xanthine | cytosol | 2.4.2.-, 2.4.2.1 | g.2602.peg.1434 or g.2602.peg.270 | -
Purine-Nucleoside Phosphorylase (Adenosine) | Adenosine + hydrogenphosphate ⇌ Adenine + alpha-D-Ribose 1-phosphate | cytosol | 2.4.2.1 | g.2602.peg.1434 or g.2602.peg.270 | -
adenine deaminase | Adenine + Water + proton → Hypoxanthine + Ammonium | cytosol | 3.5.4.2 | g.2602.peg.15 | -
Nucleoside-Diphosphate Kinase (ATP:GDP) | ATP + GDP ⇌ ADP + GTP | cytosol | 2.7.4.6 | - | -
5-Nucleotidase (dAMP) | dAMP(2-) + Water → 2-deoxyadenosine + hydrogenphosphate | cytosol | 3.1.3.5, 3.1.3.89 | - | -
Deoxyadenosine Deaminase | 2-deoxyadenosine + Water + proton → Deoxyinosine + Ammonium | cytosol | 3.5.4.4 | g.2602.peg.781 | -
5-Nucleotidase (AMP) | AMP + Water → Adenosine + hydrogenphosphate | cytosol | 3.1.3.5 | - | -
Adenosine Kinase | Adenosine + ATP → ADP + AMP + proton | cytosol | 2.7.1.20, 2.7.1.74 | g.2602.peg.437 | -
5-Nucleotidase (dGMP) | dGMP + Water → Deoxyguanosine + hydrogenphosphate | cytosol | 3.1.3.5, 3.1.3.89 | - | -
Ribonucleoside-Diphosphate Reductase (ADP) | ADP + Reduced thioredoxin → dADP + Water + Oxidized thioredoxin | cytosol | 1.17.4.1 | g.2602.peg.625 and g.2602.peg.880 and unknown gene | -
Ribonucleoside-Diphosphate Reductase (GDP) | GDP + Reduced thioredoxin → dGDP + Water + Oxidized thioredoxin | cytosol | 1.17.4.1 | g.2602.peg.625 and unknown gene and g.2602.peg.880 | -
Ribonucleoside-Diphosphate Reductase (UDP) | Reduced thioredoxin + UDP → dUDP + Water + Oxidized thioredoxin | cytosol | 1.17.4.1 | g.2602.peg.880 and unknown gene and g.2602.peg.625 | -
ribonucleoside-triphosphate reductase (ATP) | ATP + Reduced thioredoxin → dATP + Water + Oxidized thioredoxin | cytosol | 1.17.4.2 | g.2602.peg.1147 | -
ribonucleoside-triphosphate reductase (GTP) | GTP + Reduced thioredoxin → dGTP + Water + Oxidized thioredoxin | cytosol | 1.17.4.2 | g.2602.peg.1147 | -
Thymidine Kinase (ATP:Thymidine) | ATP + Thymidine → ADP + dTMP + proton | cytosol | 2.7.1.145, 2.7.1.21 | - | -
DTMP Kinase | ATP + dTMP → ADP + dTDP | cytosol | 2.7.4.12, 2.7.4.13, 2.7.4.9 | g.2602.peg.1037 | -
adenylate kinase (dTTP) | AMP + dTTP ⇌ ADP + dTDP | cytosol | - | 596315.3.peg.1803 | -
Nucleoside-Diphosphate Kinase (ATP:dTDP) | ATP + dTDP ⇌ ADP + dTTP | cytosol | 2.7.4.6 | - | -
Nucleoside triphosphate pyrophosphorylase (dttp) | dTTP + Water → dTMP + proton + Diphosphate | cytosol | 3.6.1.19, 3.6.1.9 | - | -
Thymidylate Synthase | dUMP + 5,10-Methylenetetrahydrofolate → 7,8-Dihydrofolate + dTMP | cytosol | 2.1.1.45 | g.2602.peg.1796 | -
UMP Kinase | ATP + UMP ⇌ ADP + UDP | cytosol | 2.7.4.14, 2.7.4.22, 2.7.4.4 | 596315.3.peg.249 | -
ITPcytidine 5-phosphotransferase | Cytidine + ITP(3-) → CMP + proton + IDP(3-) | cytosol | - | g.2602.peg.1285 | -
Nucleoside-Diphosphate Kinase (ATP:IDP) | ATP + IDP(3-) ⇌ ADP + ITP(3-) | cytosol | 2.7.4.6 | - | -

Subsystem: Nucleotide interconversion